One subsystem of AGORA2 Staphylococcus epidermidis VCU125, a genome-scale metabolic model of Staphylococcus epidermidis VCU125, version 2.01: 22 reactions and 15 genes.

reaction | equation | compartment | EC | gene rule | PMID
acetyl-CoA C-acyltransferase (butanoyl-CoA) (r) | Acetyl-CoA + Butanoyl-CoA <=> 3-Oxohexanoyl-CoA + CoA | cytosol | 2.3.1.16 | SEVCU125_RS06480 or (WP_002489335.1 or SEVCU125_RS06480) | -
acetyl-CoA C-acyltransferase (hexanoyl-CoA) (r) | Acetyl-CoA + Hexanoyl-CoA (n-C6:0CoA) <=> 3-Oxooctanoyl-CoA + CoA | cytosol | 2.3.1.16 | SEVCU125_RS06480 | -
acetyl-CoA C-acyltransferase (octanoyl-CoA) (r) | Acetyl-CoA + Octanoyl-CoA (n-C8:0CoA) <=> 3-Oxodecanoyl-CoA + CoA | cytosol | 2.3.1.16 | SEVCU125_RS06480 | -
acetyl-CoA C-acyltransferase (decanoyl-CoA) (r) | Acetyl-CoA + Decanoyl-CoA (n-C10:0CoA) <=> 3-Oxododecanoyl-CoA + CoA | cytosol | 2.3.1.16 | SEVCU125_RS06480 | -
acetyl-CoA C-acyltransferase (dodecanoyl-CoA) (r) | Acetyl-CoA + Dodecanoyl-CoA (n-C12:0CoA) <=> 3-Oxotetradecanoyl-CoA + CoA | cytosol | 2.3.1.16 | SEVCU125_RS06480 | -
acetyl-CoA C-acyltransferase (tetradecanoyl-CoA) (r) | Acetyl-CoA + Tetradecanoyl-CoA (n-C14:0CoA) <=> 3-oxopalmitoyl-CoA(4-) + CoA | cytosol | 2.3.1.16 | SEVCU125_RS06480 | -
O-Acylcarnitine acylhydrolase | H2O + O-Acylcarnitine <=> R total + L-Carnitine + H+ | cytosol | - | SEVCU125_RS00905 | -
Acetyl Coenzyme A Carboxylase | Acetyl-CoA + ATP + Bicarbonate => ADP + H+ + Malonyl-CoA + phosphate | cytosol | 6.4.1.2 | SEVCU125_RS01265 or SEVCU125_RS01260 | -
Malonyl Coenzyme A-Acp Transacylase | acyl carrier protein + Malonyl-CoA <=> CoA + Malonyl-[acyl-carrier protein] | cytosol | 2.3.1.85 | WP_001830062.1 or SEVCU125_RS05110 | -
Acetyl Coenzyme A Acp Transacylase | acyl carrier protein + Acetyl-CoA <=> Acetyl-ACP + CoA | cytosol | 2.3.1.38 | SEVCU125_RS03010 and SEVCU125_RS03005 | -
fatty-acid-CoA thioesterase (hexadecanoate) | H2O + Palmitoyl-CoA (n-C16:0CoA) => CoA + H+ + Hexadecanoate (n-C16:0) | cytosol | 3.1.2.2, 3.1.2.22 | WP_001831194.1 | -
fatty-acid-CoA thioesterase (octadecanoate) | H2O + Stearoyl-CoA (n-C18:0CoA) => CoA + H+ + octadecanoate (n-C18:0) | cytosol | 3.1.2.2 | WP_001831194.1 | -
fatty-acid-CoA thioesterase (octadecenoate) | H2O + Octadecenoyl-CoA (n-C18:1CoA) => CoA + H+ + octadecenoate (n-C18:1) | cytosol | - | WP_001831194.1 | -
(3S)-3-Hydroxyacyl-CoA:NAD+ oxidoreductase | (S)-3-Hydroxyacyl-CoA + NAD+ <=> 3-Oxoacyl-CoA + H+ + NADH | cytosol | - | WP_002489319.1 or SEVCU125_RS10675 or SEVCU125_RS06865 | -
Palmitoyl Coenzyme A Hydrolase | H2O + alpha-Linolenoyl-CoA => CoA + H+ + alpha-linolenate | cytosol | 3.1.2.2 | WP_001831194.1 | -
Palmitoyl Coenzyme A Hydrolase | H2O + timnodonyl coenzyme A => CoA + H+ + timnodonic acid C20:5, n-3 | cytosol | 3.1.2.2 | WP_001831194.1 | -
Palmitoyl Coenzyme A Hydrolase | cervonyl coenzyme A + H2O => CoA + cervonic acid, C22:6 n-3 + H+ | cytosol | 3.1.2.2 | WP_001831194.1 | -
Palmitoyl Coenzyme A Hydrolase | H2O + linoleic coenzyme A => CoA + H+ + linoleate | cytosol | 3.1.2.2 | WP_001831194.1 | -
Palmitoyl Coenzyme A Hydrolase | H2O + gamma-linolenoyl-CoA(4-) => CoA + H+ + gamma-linolenate | cytosol | 3.1.2.2 | WP_001831194.1 | -
Palmitoyl Coenzyme A Hydrolase | dihomo-gamma-linolenyl coenzyme A + H2O => CoA + dihomo-gamma-linolenic acid (n-6) + H+ | cytosol | 3.1.2.2 | WP_001831194.1 | -
Palmitoyl Coenzyme A Hydrolase | arachidonoyl-CoA(4-) + H2O => arachidonate + CoA + H+ | cytosol | 3.1.2.2 | WP_001831194.1 | -
Palmitoyl-CoA:retinol O-acyltransferase | O2 + Palmitoyl-CoA (n-C16:0CoA) + All-trans-Retinol => Retinyl Palmitate + CoA + H2O | cytosol | - | SEVCU125_RS07990 or pta [WP_001832032.1] | -

Subsystem: Fatty acid oxidation